Propanoate metabolism in Companilactobacillus paralimentarius DSM 13238 = JCM 10415
Subsystem of Lactobacillus paralimentarius DSM 13238 = JCM 10415 (Tjmoutinho/Lactobacillus), a genome-scale metabolic model of Companilactobacillus paralimentarius DSM 13238 = JCM 10415. It holds 6 reactions and 9 genes.
The model file names no subsystems; reactions are grouped by the subsystem or pathway that their identifiers have in BiGG, VMH, KEGG or MetaCyc, so a group may be only a fragment of its pathway.

reaction | equation | compartment | EC | gene rule | PMID
rxn00678_c: (S)-2-Methyl-3-oxopropanoyl-CoA:pyruvate carboxyltransferase | Pyruvate + D-methylmalonyl-CoA ⇌ Oxaloacetate + Propionyl-CoA | cytosol | 2.1.3.1 | 1122151_._5_._peg_._1184 | -
rxn00258_c: Malonyl-CoA:pyruvate carboxytransferase | Pyruvate + Malonyl-CoA ⇌ Acetyl-CoA + Oxaloacetate | cytosol | 2.1.3.1 | 1122151_._5_._peg_._1184 | -
rxn00670_c: propanoyl-CoA:phosphate propanoyltransferase | Phosphate + Propionyl-CoA ⇌ CoA + Propionyl phosphate | cytosol | 2.3.1.-, 2.3.1.222, 2.3.1.8 | 1122151_._5_._peg_._280 | -
rxn00985_c: ATP:propanoate phosphotransferase | ATP + Propionate ⇌ ADP + Propionyl phosphate | cytosol | 2.7.2.1, 2.7.2.15 | 1122151_._5_._peg_._1238 or 1122151_._5_._peg_._2078 or 1122151_._5_._peg_._2422 or 1122151_._5_._peg_._2479 | -
rxn00532_c: 3-oxopropanoate:NADP+ oxidoreductase (CoA-malonylating) | NADP + CoA + 3-Oxopropanoate ⇌ NADPH + H+ + Malonyl-CoA | cytosol | 1.2.1.-, 1.2.1.18, 1.2.1.75 | 1122151_._5_._peg_._951 | -
rxn00741_c: 2-Hydroxybutyrate:NAD+ oxidoreductase | NAD + 2-Hydroxybutyrate ⇌ NADH + H+ + 2-Oxobutyrate | cytosol | 1.1.1.27 | 1122151_._5_._peg_._2001 or 1122151_._5_._peg_._813 | -